Glutathione metabolism in Limosilactobacillus reuteri
Subsystem of Lactobacillus reuteri strain KLR2004 (Tjmoutinho/Lactobacillus), a genome-scale metabolic model of Limosilactobacillus reuteri. It holds 4 reactions and 5 genes.
The model file names no subsystems; reactions are grouped by the subsystem or pathway that their identifiers have in BiGG, VMH, KEGG or MetaCyc, so a group may be only a fragment of its pathway.

1. L-cysteinylglycine dipeptidase (rxn00650_c), EC 3.4.11.1, 3.4.11.2, 3.4.11.23
   H2O + Cys-Gly <-> Glycine + L-Cysteine  (cytosol)
   Genes: 1598_._304_._peg_._247 or 1598_._304_._peg_._1146

2. L-Glutamate:L-cysteine gamma-ligase (ADP-forming) (rxn00646_c), EC 6.3.2.2
   ATP + L-Glutamate + L-Cysteine -> ADP + Phosphate + H+ + gamma-Glutamylcysteine  (cytosol)
   Genes: 1598_._304_._peg_._257 or 1598_._304_._peg_._30

3. Thiosulfate:thiol sulfurtransferase (rxn06060_c), EC 2.8.1.3
   2 GSH + H2S2O3 <-> H+ + Sulfite + Oxidized glutathione + H2S  (cytosol)
   Genes: 1598_._304_._peg_._418

4. glutathione:NADP+ oxidoreductase (rxn00086_c), EC 1.6.4.2, 1.8.1.7
   NADPH + H+ + Oxidized glutathione -> NADP + 2 GSH  (cytosol)

Genes: 1598_._304_._peg_._257, 1598_._304_._peg_._30, 1598_._304_._peg_._247, 1598_._304_._peg_._1146, 1598_._304_._peg_._418